Phenylalanine, tyrosine and tryptophan biosynthesis in an organism or community that the file does not name
Subsystem of Veillonella_4 (cgj-tang/MAMBO_MCMC_run), a genome-scale metabolic model of an organism or community that the file does not name. It holds 15 reactions and 14 genes.
The model file names no subsystems; reactions are grouped by the subsystem or pathway that their identifiers have in BiGG, VMH, KEGG or MetaCyc, so a group may be only a fragment of its pathway.

reaction | equation | compartment | EC | gene rule | PMID
rxn01332_c0: Phosphoenolpyruvate:D-erythrose-4-phosphate | H2O + Phosphoenolpyruvate + D-Erythrose4-phosphate => Phosphate + H+ + DAHP | cytosol_0 | 2.5.1.54, 4.1.2.15 | (kb|g.1737.peg.36) and unknown genes | -
rxn02212_c0: 2-Dehydro-3-deoxy-D-arabino-heptonate 7-phosphate phosphate-lyase | DAHP => Phosphate + H+ + 5-Dehydroquinate | cytosol_0 | 4.2.3.4 | kb|g.1737.peg.208 | -
rxn02213_c0: 3-Dehydroquinate hydro-lyase | 5-Dehydroquinate => H2O + 3-Dehydroshikimate | cytosol_0 | 4.2.1.10 | kb|g.1737.peg.611 | -
rxn01740_c0: Shikimate:NADP+ 5-oxidoreductase | NADP + Shikimate <=> NADPH + H+ + 3-Dehydroshikimate | cytosol_0 | 1.1.1.25, 1.1.1.282 | kb|g.1737.peg.351 | -
rxn02507_c0: 1-(2-Carboxyphenylamino)-1-deoxy-D-ribulose-5-phosphate | H+ + 1-(2-carboxyphenylamino)-1-deoxyribulose 5-phosphate => H2O + CO2 + Indoleglycerol phosphate | cytosol_0 | 4.1.1.48 | kb|g.1737.peg.61 | -
rxn01270_c0: L-Aspartate:2-oxoglutarate aminotransferase | Oxaloacetate + Pretyrosine <=> L-Aspartate + Prephenate | cytosol_0 | 2.6.1.57, 2.6.1.78 | (kb|g.1737.peg.803) or (kb|g.1737.peg.413) | -
rxn01000_c0: Prephenate hydro-lyase (decarboxylating) | H+ + Prephenate => H2O + CO2 + Phenylpyruvate | cytosol_0 | 4.2.1.51, 4.2.1.91 | kb|g.1737.peg.796 | -
rxn01269_c0: Prephenate:NADP+ oxidoreductase(decarboxylating) | NADP + Prephenate => NADPH + CO2 + p-hydroxyphenylpyruvate | cytosol_0 | 1.3.1.13 | (kb|g.1737.peg.663) or (kb|g.1737.peg.817) | -
rxn01268_c0: Prephenate:NAD+ oxidoreductase(decarboxylating) | NAD + Prephenate => NADH + CO2 + p-hydroxyphenylpyruvate | cytosol_0 | 1.3.1.12 | (kb|g.1737.peg.663) or (kb|g.1737.peg.817) | -
rxn01739_c0: ATP:shikimate 3-phosphotransferase | ATP + Shikimate <=> ADP + 3-phosphoshikimate | cytosol_0 | 2.7.1.71 | (kb|g.1737.peg.1308) or (kb|g.1737.peg.351) | -
rxn02476_c0: Phosphoenolpyruvate:3-phosphoshikimate | Phosphoenolpyruvate + 3-phosphoshikimate <=> Phosphate + H+ + 5-O--1-Carboxyvinyl-3-phosphoshikimate | cytosol_0 | 2.5.1.19 | kb|g.1737.peg.56 | -
rxn01255_c0: 5-O-(1-Carboxyvinyl)-3-phosphoshikimate phosphate-lyase | 5-O--1-Carboxyvinyl-3-phosphoshikimate => Phosphate + H+ + Chorismate | cytosol_0 | 4.2.3.5 | kb|g.1737.peg.939 | -
rxn00726_c0: Chorismate pyruvate-lyase (amino-accepting) | NH3 + Chorismate => H2O + Pyruvate + H+ + Anthranilate | cytosol_0 | 4.1.3.27 | unknown gene and (kb|g.1737.peg.434) | -
rxn00727_c0: Chorismate pyruvate-lyase (amino-accepting) | L-Glutamine + Chorismate => Pyruvate + L-Glutamate + H+ + Anthranilate | cytosol_0 | 4.1.3.27 | unknown gene and (kb|g.1737.peg.434) | -
rxn01256_c0: Chorismate pyruvatemutase | Chorismate => Prephenate | cytosol_0 | 5.4.99.5 | unknown gene | -